AGORA 1.03 Bifidobacterium longum longum JCM 1217: Pyrimidine catabolism
Organism: Bifidobacterium longum longum JCM 1217
8 reactions and 5 genes.

reaction | equation | compartment | EC | gene rule | PMID
Cytosine Deaminase | cytosine + Water + proton -> Ammonium + uracil | cytosol | 3.5.4.1 | 565042.11.peg.1500 | -
DUTP Diphosphatase | dUTP + Water -> dUMP + proton + Diphosphate | cytosol | 3.6.1.-, 3.6.1.23, 3.6.1.9 | 565042.11.peg.1212 | -
5-Nucleotidase (dUMP) | dUMP + Water -> Deoxyuridine + hydrogenphosphate | cytosol | 3.1.3.5, 3.1.3.89 | 565042.11.peg.1495 or 565042.11.peg.1484 or 565042.11.peg.1483 | -
5-Methylcytosine aminohydrolase | 5-Methylcytosine + Water + proton -> Ammonium + Thymine | cytosol | - | 565042.11.peg.1500 | -
5-Nucleotidase (UMP) | Water + UMP -> hydrogenphosphate + Uridine | cytosol | 3.1.3.5 | 565042.11.peg.1495 or 565042.11.peg.1484 or 565042.11.peg.1483 | -
5-Nucleotidase (dCMP) | dCMP + Water -> Deoxycytidine + hydrogenphosphate | cytosol | 3.1.3.5, 3.1.3.89 | 565042.11.peg.1495 or 565042.11.peg.1484 or 565042.11.peg.1483 | -
5-Nucleotidase (CMP) | CMP + Water -> Cytidine + hydrogenphosphate | cytosol | 3.1.3.5, 3.1.3.91 | 565042.11.peg.1495 or 565042.11.peg.1484 or 565042.11.peg.1483 | -
5-Nucleotidase (dTMP) | dTMP + Water -> hydrogenphosphate + Thymidine | cytosol | 3.1.3.35, 3.1.3.5, 3.1.3.89 | 565042.11.peg.1495 or 565042.11.peg.1484 or 565042.11.peg.1483 | -

Genes: 565042.11.peg.1500, 565042.11.peg.1212, 565042.11.peg.1495, 565042.11.peg.1484, 565042.11.peg.1483